A KEGG organism pathway
Organism: Bordetella genomosp. 13 (Prokaryotes > Bacteria > Betaproteobacteria > Bordetella)
Projected from a reference pathway through KEGG orthologs, so not all of it need apply to this organism.
Only part of this genome's gene assignments is listed here.

Reaction sequence 1 (genes listed for only part of it)
Step 1: L-Glutamate => 4-Aminobutanoate. Reaction R00261.
Step 2: 4-Aminobutanoate <=> Succinate semialdehyde. 4-Aminobutanoate + 2-Oxoglutarate <=> Succinate semialdehyde + L-Glutamate (R01648, EC 2.6.1.19). Catalysed by 4-aminobutyrate aminotransferase: CAL15_06855, CAL15_11360. Alternatively: 4-Aminobutanoate + Pyruvate <=> Succinate semialdehyde + L-Alanine (R10178, EC 2.6.1.96). Catalysed by 4-aminobutyrate---pyruvate transaminase: CAL15_15385.
Step 3: Succinate semialdehyde => Succinate. Succinate semialdehyde + NAD+ + H2O <=> Succinate + NADH + H+ (R00713, EC 1.2.1.16). Catalysed by succinate-semialdehyde dehydrogenase / glutarate-semialdehyde dehydrogenase: gabD (CAL15_02600), gabD (CAL15_11365), CAL15_23540. Alternatively: Succinate semialdehyde + NADP+ + H2O <=> Succinate + NADPH + H+ (R00714, EC 1.2.1.16, 1.2.1.79). Catalysed by succinate-semialdehyde dehydrogenase / glutarate-semialdehyde dehydrogenase: gabD, CAL15_23540.

Further reactions
* Acetyl-CoA <=> Acetoacetyl-CoA. 2 Acetyl-CoA <=> CoA + Acetoacetyl-CoA (R00238, EC 2.3.1.9). Catalysed by acetyl-CoA C-acetyltransferase: CAL15_00410, CAL15_00425, CAL15_08770, CAL15_10940, CAL15_11435.
* (S)-3-Hydroxy-3-methylglutaryl-CoA => Acetoacetate + Acetyl-CoA. (S)-3-Hydroxy-3-methylglutaryl-CoA <=> Acetyl-CoA + Acetoacetate (R01360, EC 4.1.3.4). Catalysed by hydroxymethylglutaryl-CoA lyase: CAL15_11260.
* Succinate <=> Fumarate. Quinone + Succinate <=> Hydroquinone + Fumarate (R02164, EC 1.3.5.1). Catalysed by succinate dehydrogenase flavoprotein subunit: CAL15_16310; succinate dehydrogenase iron-sulfur subunit: sdhB (CAL15_16305); succinate dehydrogenase cytochrome b subunit: CAL15_16320; succinate dehydrogenase membrane anchor subunit: CAL15_16315.
* Pyruvate => (S)-2-Acetolactate. (S)-2-Acetolactate + CO2 <=> 2 Pyruvate (R00226, EC 2.2.1.6). Catalysed by acetolactate synthase I/II/III large subunit: CAL15_00300, CAL15_03445, CAL15_12620, CAL15_13555, CAL15_13570, CAL15_17545, CAL15_18050, CAL15_21360; acetolactate synthase I/III small subunit: CAL15_17540.
* Crotonoyl-CoA <=> (S)-3-Hydroxybutanoyl-CoA. (S)-3-Hydroxybutanoyl-CoA <=> Crotonoyl-CoA + H2O (R03026, EC 4.2.1.17). Catalysed by 3-hydroxyacyl-CoA dehydrogenase / enoyl-CoA hydratase / 3-hydroxybutyryl-CoA epimerase: CAL15_11440.
* (S)-3-Hydroxybutanoyl-CoA <=> Acetoacetyl-CoA. (S)-3-Hydroxybutanoyl-CoA + NAD+ <=> Acetoacetyl-CoA + NADH + H+ (R01975, EC 1.1.1.35). Catalysed by 3-hydroxyacyl-CoA dehydrogenase / enoyl-CoA hydratase / 3-hydroxybutyryl-CoA epimerase: CAL15_11440.
* (S)-3-Hydroxybutanoyl-CoA <=> Acetoacetyl-CoA. (S)-3-Hydroxybutanoyl-CoA + NADP+ <=> Acetoacetyl-CoA + NADPH + H+ (R01976, EC 1.1.1.157). Catalysed by 3-hydroxybutyryl-CoA dehydrogenase: CAL15_00495, CAL15_21905.
* (S)-3-Hydroxybutanoyl-CoA <=> (R)-3-Hydroxybutanoyl-CoA (R03276, EC 5.1.2.3). Catalysed by 3-hydroxyacyl-CoA dehydrogenase / enoyl-CoA hydratase / 3-hydroxybutyryl-CoA epimerase: CAL15_11440.
* (R)-3-Hydroxybutanoyl-CoA <=> Acetoacetyl-CoA. (R)-3-Hydroxybutanoyl-CoA + NADP+ <=> Acetoacetyl-CoA + NADPH + H+ (R01977, EC 1.1.1.36). Catalysed by acetoacetyl-CoA reductase: CAL15_16180.

Name of this pathway: Butanoate metabolism - Bordetella genomosp. 13
KEGG pathway bgm00650
Class: Metabolism > Carbohydrate metabolism
